# Glycerophospholipid metabolism - Pseudomonas sp. SXM-1
KEGG pathway pssx00564
Organism: Pseudomonas sp. SXM-1 (Prokaryotes > Bacteria > other Gammaproteobacteria > Pseudomonas)
Derived from the reference map by orthology, which does not show that the pathway is active here.
Only part of this genome's gene assignments is listed here.
Class: Metabolism > Lipid metabolism

## Phosphatidylethanolamine (PE) biosynthesis, PA => PS => PE (module M00093, complete in this genome)
1. Phosphatidate => CDP-diacylglycerol. Reaction R01799.
2. CDP-diacylglycerol => Phosphatidylserine. CDP-diacylglycerol + L-Serine <=> CMP + Phosphatidylserine (R01800, EC 2.7.8.8). Catalysed by CDP-diacylglycerol---serine O-phosphatidyltransferase: pssA (DCC84_18240); CDP-diacylglycerol---serine O-phosphatidyltransferase: pssA (DCC84_04290).
3. Phosphatidylserine => Phosphatidylethanolamine. Phosphatidylserine <=> Phosphatidylethanolamine + CO2 (R02055, EC 4.1.1.65). Catalysed by phosphatidylserine decarboxylase: psd (DCC84_02670).

## Further reactions
  sn-Glycero-3-phosphocholine => sn-Glycerol 3-phosphate + Choline. sn-Glycero-3-phosphocholine + H2O <=> Choline + sn-Glycerol 3-phosphate (R01030, EC 3.1.4.46). Catalysed by glycerophosphoryl diester phosphodiesterase: DCC84_10080.
  sn-Glycerol 3-phosphate => 1-Acyl-sn-glycerol 3-phosphate. sn-Glycerol 3-phosphate + Acyl-CoA <=> 1-Acyl-sn-glycerol 3-phosphate + CoA (R00851, EC 2.3.1.15). Catalysed by glycerol-3-phosphate O-acyltransferase: plsB (DCC84_06165).
  sn-Glycerol 3-phosphate => 1-Acyl-sn-glycerol 3-phosphate. Acyl phosphate + sn-Glycerol 3-phosphate <=> 1-Acyl-sn-glycerol 3-phosphate + Orthophosphate (R12241, EC 2.3.1.275). Catalysed by acyl phosphate:glycerol-3-phosphate acyltransferase: plsY (DCC84_30960).
  sn-Glycero-3-phosphoethanolamine => Ethanolamine + sn-Glycerol 3-phosphate. sn-Glycero-3-phosphoethanolamine + H2O <=> Ethanolamine + sn-Glycerol 3-phosphate (R01470, EC 3.1.4.46). Catalysed by glycerophosphoryl diester phosphodiesterase: DCC84_10080.
  CDP-diacylglycerol => Phosphatidate. CDP-diacylglycerol + H2O <=> CMP + Phosphatidate (R01797, EC 3.6.1.26). Catalysed by CDP-diacylglycerol pyrophosphatase: DCC84_17750.
  CDP-diacylglycerol => Phosphatidylglycerophosphate. CDP-diacylglycerol + sn-Glycerol 3-phosphate <=> CMP + Phosphatidylglycerophosphate (R01801, EC 2.7.8.5). Catalysed by CDP-diacylglycerol---glycerol-3-phosphate 3-phosphatidyltransferase: pgsA (DCC84_13330).
  Phosphatidylglycerol => Cardiolipin. 2 Phosphatidylglycerol <=> Cardiolipin + Glycerol (R07390, EC 2.7.8.-). Catalysed by cardiolipin synthase A/B: cls (DCC84_33640).

## Modules complete in this genome
  Phosphatidylethanolamine (PE) biosynthesis, PA => PS => PE (M00093)
